Cardiolipin Biosynthesis CL(14:0/14:1(11Z)/18:1(9Z)/20:0) (SMP0007569, PW008427)

Organism: Saccharomyces cerevisiae
Category: Metabolic

Description:
The biosynthesis of cardiolipin (CL) begins in the endoplasmic reticulum. Glycerone phosphate interacts with an NADPH resulting in the release of NADP and glycerol 3-phosphate. Glycerol 3-phosphate reacts with glycerol-3-phosphate O-acyltransferase resulting in the release of 1-acyl-sn-glycerol 3-phosphate (lysophosphatidic acid or LysoPA). The resulting compound reacts with an acyl-CoA via lysophosphatidate acyltransferase, resulting in the release of a phosphatidic acid (PA or 1,2-diacyl-sn-glycerol 3-phosphate). Phosphatidic acid is transported to the mitochondrial outer membrane. Once in, it gets transported into the mitochondrial inner membrane. The phosphatidic acid reacts with cytidine triphosphate through a phosphatidate cytidyltransferase resulting in the release of a CDP-diacylglycerol (CDP-DG). The resulting compound reacts with a glycerol 3-phosphate through a CDP-diacylglycerol-glycerol-3-phosphate 3-phosphatidyltransferase resulting in the release of cytidine monophosphate and phosphatidylglycerophosphate (PGP). PGP reacts with phosphatidylglycerophosphatase GEP4 resulting in the release of phosphatidylglycerol (PG). PG reacts with a CDP-DG through a cardiolipin synthase resulting in the release of CL and cytidine monophosphate. Cardiolipin remodelling begins with the removal of an acyl chain to form 1-monolysocardiolipin (1-MLCL) via the lipase Cld1p. This is followed by the enzyme Taz1p transferring an acyl chain from a phospholipid (e.g. phosphatidylcholine) to reform cardiolipin.

Reactions:
1. Hydrogen Ion + Glycerone phosphate + NADPH => NADP + Glycerol 3-phosphate
2. (2E)-Hexadecenoyl-CoA + Glycerol 3-phosphate => Coenzyme A + 1-palmitoylglycerol 3-phosphate; enzyme: Glycerol-3-phosphate O-acyltransferase (GPT2, SCT1)
3. Palmityl-CoA + 1-palmitoylglycerol 3-phosphate => Coenzyme A + PA(14:0/14:1(11Z)); enzyme: oleoyl-CoA: lysophosphatidate acyltransferase (LOA1, ALE1, TGL4, SLC1, TGL5)
4. Transport: PA(14:0/14:1(11Z)) [Mitochondrial Outer Membrane] => PA(14:0/14:1(11Z)) [Inner Membrane]; transporter: Ups1/Mdm35p heterodimer (UPS1, MDM35)
5. Transport: PA(14:0/14:1(11Z)) [Endoplasmic Reticulum] => PA(14:0/14:1(11Z)) [Mitochondrial Outer Membrane]; transporter: ERMES COMPLEX (MMM1, MDM12, MDM10, MDM34)
6. PA(14:0/14:1(11Z)) + Cytidine triphosphate + Hydrogen Ion => CDP-DG(14:0/14:1(11Z)) + Pyrophosphate; enzyme: Phosphatidate cytidylyltransferase (CDS1, TAM41); EC 2.7.7.41
7. CDP-DG(14:0/14:1(11Z)) + Glycerol 3-phosphate => Cytidine monophosphate + PGP(16:0/16:0) + Hydrogen Ion; enzyme: CDP-diacylglycerol--glycerol-3-phosphate 3-phosphatidyltransferase (PGS1); EC 2.7.8.5
8. Water + PGP(16:0/16:0) => PG(16:0/16:0) + Phosphate; enzyme: Phosphatidylglycerophosphatase GEP4, mitochondrial (GEP4); EC 3.1.3.27
9. PG(16:0/16:0) + CDP-DG(18:1(9Z)/20:0) => Cytidine monophosphate + Hydrogen Ion + CL(14:0/14:1(11Z)/18:1(9Z)/20:0); enzyme: Cardiolipin synthase (CMP-forming) (CRD1); EC 2.7.8.41
10. CL(14:0/14:1(11Z)/18:1(9Z)/20:0) => CL(14:0/14:1(11Z)/18:1(9Z)/20:0) (the change is not specified)
11. CL(14:0/14:1(11Z)/18:1(9Z)/20:0) => 1-MLCL(0:0/16:0/16:0/16:0); enzyme: lipase Cldp1 (CENPK1137D_3078)
12. 1-MLCL(0:0/16:0/16:0/16:0) => 2-MLCL(16:0/16:0/16:0/0:0)
13. 2-MLCL(16:0/16:0/16:0/0:0) => 2-MLCL(16:0/16:0/16:0/0:0) (the change is not specified)
14. 2-MLCL(16:0/16:0/16:0/0:0) => CL(14:0/14:1(11Z)/18:1(9Z)/20:0); enzyme: transacylase Taz1p (CENPK1137D_1833)

Proteins:
Glycerol-3-phosphate O-acyltransferase 2 (GPT2, P36148); Glycerol-3-phosphate O-acyltransferase 1 (SCT1, P32784); acyl-CoA:lyso-phospholipid acyltransferase (ALE1, Q08548); Probable 1-acyl-sn-glycerol-3-phosphate acyltransferase (SLC1, P33333); Lipase 4 (TGL4, P36165); Lysophosphatidic acid:oleoyl-CoA acyltransferase 1 (LOA1, Q06508); Lipase 5 (TGL5, Q12043); CDP-diacylglycerol--glycerol-3-phosphate 3-phosphatidyltransferase (PGS1, P25578); Phosphatidate cytidylyltransferase, mitochondrial (TAM41, P53230); Phosphatidylglycerophosphatase GEP4, mitochondrial (GEP4, P38812); Protein UPS1, mitochondrial (UPS1, Q05776); Mitochondrial distribution and morphology protein 34 (MDM34, P53083); Phosphatidate cytidylyltransferase (CDS1, P38221); Mitochondrial distribution and morphology protein 35 (MDM35, O60200); Maintenance of mitochondrial morphology protein 1 (MMM1, P41800); Mitochondrial distribution and morphology protein 10 (MDM10, P18409); Mitochondrial distribution and morphology protein 12 (MDM12, Q92328); Cardiolipin synthase (CMP-forming) (CRD1, Q07560); lipase Cldp1 (CENPK1137D_3078, N1P9W4); transacylase Taz1p (CENPK1137D_1833, N1NWI7)

Metabolites:
(2E)-Hexadecenoyl-CoA; 1-MLCL(0:0/16:0/16:0/16:0); 1-palmitoylglycerol 3-phosphate; 2-MLCL(16:0/16:0/16:0/0:0); CDP-DG(14:0/14:1(11Z)); CDP-DG(18:1(9Z)/20:0); CL(14:0/14:1(11Z)/18:1(9Z)/20:0); Coenzyme A; Cytidine monophosphate; Cytidine triphosphate; Glycerol 3-phosphate; Glycerone phosphate; Hydrogen Ion; NADP; NADPH; PA(14:0/14:1(11Z)); PG(16:0/16:0); PGP(16:0/16:0); Palmityl-CoA; Phosphate; Pyrophosphate; Water